# De Novo Triacylglycerol Biosynthesis TG(14:0/20:3(5Z,8Z,11Z)/18:0) (PW133665)

Organism: Mus musculus
Category: Metabolic
Propagated by homology from PW017396

## Summary
A triglyceride (TG, triacylglycerol, TAG, or triacylglyceride) is an ester derived from glycerol and three fatty acids. Triglycerides are the main constituents of body fat in humans and other animals, as well as vegetable fat. They are also present in the blood to enable the bidirectional transference of adipose fat and blood glucose from the liver, and are a major component of human skin oils. (Wikipedia) De novo biosynthesis of triglycerides is also known as the phosphatidic acid pathway, and it is mainly associated with the liver and adipose tissue. All membrane-localized enzymes are coloured dark green in the image. First, dihydroxyacetone phosphate (or glycerone phosphate) from glycolysis is used by the cytosolic enzyme glycerol-3-phosphate dehydrogenase [NAD(+)] to synthesize sn-glycerol 3-phosphate. Second, the mitochondrial outer membrane enzyme glycerol-3-phosphate acyltransferase esterifies an acyl-group to the sn-1 position of sn-glycerol 3-phosphate to form 1-acyl-sn-glycerol 3-phosphate (lysophosphatidic acid or LPA). The next three steps are localized to the endoplasmic reticulum membrane. The enzyme 1-acyl-sn-glycerol-3-phosphate acyltransferase converts LPA into phosphatidic acid (1,2-diacyl-sn-glycerol 3-phosphate) by esterifying an acyl-group to the sn-2 position of the glycerol backbone. Next, magnesium-dependent phosphatidate phosphatase catalyzes the conversion of phosphatidic acid into diacylglycerol. Last, the enzyme diacylglycerol O-acyltransferase synthesizes triacylglycerol from diacylglycerol and a fatty acyl-CoA.

## Proteins
Glycerol-3-phosphate dehydrogenase [NAD(+)], cytoplasmic (Gpd1, P13707)

## Metabolites
Coenzyme A; DG(14:0/20:3(5Z,8Z,11Z)/0:0); Dihydroxyacetone phosphate; Glycerol 3-phosphate; Hydrogen Ion; LysoPA(14:0/0:0); Meadoyl-CoA; NAD; NADH; PA(14:0/20:3(5Z,8Z,11Z)); Phosphate; Stearoyl-CoA; Tetradecanoyl-CoA ; TG(14:0/20:3(5Z,8Z,11Z)/18:0); Water

## Reactions among these elements
1. Dihydroxyacetone phosphate + NADH => Glycerol 3-phosphate + NAD; enzyme: Glycerol-3-phosphate dehydrogenase [NAD(+)], cytoplasmic (Gpd1)
2. Tetradecanoyl-CoA  + Glycerol 3-phosphate => Coenzyme A + LysoPA(14:0/0:0); enzyme: Glycerol-3-phosphate acyltransferase (Gpam), glycerol-3-phosphate acyltransferase
3. LysoPA(14:0/0:0) + Meadoyl-CoA => Coenzyme A + PA(14:0/20:3(5Z,8Z,11Z)); enzyme: 1-Acyl-sn-glycerol-3-phosphate acyltransferase (Agpat2)
4. PA(14:0/20:3(5Z,8Z,11Z)) + Water => DG(14:0/20:3(5Z,8Z,11Z)/0:0) + Phosphate; enzyme: Phosphatidate phosphatase (Lpin1)
5. DG(14:0/20:3(5Z,8Z,11Z)/0:0) + Stearoyl-CoA => TG(14:0/20:3(5Z,8Z,11Z)/18:0) + Coenzyme A; enzyme: Diacylglycerol O-acyltransferase